# Cardiolipin Biosynthesis CL(i-12:0/i-18:0/i-22:0/i-13:0) (SMP0053295, PW054203)

Organism: Homo sapiens
Category: Disease

## Summary
Cardiolipin (CL) is an important component of the inner mitochondrial membrane where it constitutes about 20% of the total lipid composition. It is essential for the optimal function of numerous enzymes that are involved in mitochondrial energy metabolism. (Wikipedia) Cardiolipin biosynthesis occurs mainly in the mitochondria, but there also exists an alternative synthesis route for CDP-diacylglycerol that takes place in the endoplasmic reticulum. This second route may supplement this pathway. All membrane-localized enzymes are coloured dark green in the image. First, dihydroxyacetone phosphate (or glycerone phosphate) from glycolysis is used by the cytosolic enzyme glycerol-3-phosphate dehydrogenase [NAD(+)] to synthesize sn-glycerol 3-phosphate. Second, the mitochondrial outer membrane enzyme glycerol-3-phosphate acyltransferase esterifies an acyl-group to the sn-1 position of sn-glycerol 3-phosphate to form 1-acyl-sn-glycerol 3-phosphate (lysophosphatidic acid or LPA). Third, the enzyme 1-acyl-sn-glycerol-3-phosphate acyltransferase converts LPA into phosphatidic acid (PA or 1,2-diacyl-sn-glycerol 3-phosphate) by esterifying an acyl-group to the sn-2 position of the glycerol backbone. PA is then transferred to the inner mitochondrial membrane to continue cardiolipin synthesis. Fourth, magnesium-dependent phosphatidate cytidylyltransferase catalyzes the conversion of PA into CDP-diacylglycerol. Fifth, CDP-diacylglycerol--glycerol-3-phosphate 3-phosphatidyltransferase synthesizes phosphatidylglycerophosphate (PGP). Sixth, phosphatidylglycerophosphatase and protein-tyrosine phosphatase dephosphorylates PGP to form phosphatidylglycerol (PG). Last, cardiolipin synthase catalyzes the synthesis of cardiolipin by transferring a phosphatidyl group from a second CDP-diacylglycerol to PG. It requires a divalent metal cation cofactor. Newly synthesized cardiolipins undergo remodeling, a process carried out by the enzyme tafazzin. A mutated tafazzin gene disrupts this post-synthetic remodeling and causes Barth syndrome (BTHS), an X-linked human disease (PMID: 16973164). BTHS patients seem to lack acyl specificity and consequently, many potential cardiolipin species can exist (PMID: 16226238).

## Proteins
Phosphatidate cytidylyltransferase 2 (CDS2, O95674); Cardiolipin synthase (CRLS1, Q9UJA2); CDP-diacylglycerol--glycerol-3-phosphate 3-phosphatidyltransferase, mitochondrial (PGS1, Q32NB8); Glycerol-3-phosphate acyltransferase 1, mitochondrial (GPAM, Q9HCL2); Glycerol-3-phosphate dehydrogenase [NAD(+)], cytoplasmic (GPD1, P21695); Phosphatidylglycerophosphatase and protein-tyrosine phosphatase 1 (PTPMT1, Q8WUK0); 1-acyl-sn-glycerol-3-phosphate acyltransferase epsilon (AGPAT5, Q9NUQ2)

## Metabolites
CDP-DG(i-12:0/i-18:0); CDP-DG(i-22:0/i-13:0); CL(i-12:0/i-18:0/i-22:0/i-13:0); Coenzyme A; Cytidine monophosphate; Cytidine triphosphate; Dihydroxyacetone phosphate; Glycerol 3-phosphate; Hydrogen Ion; Isododecanoyl-CoA; Isooctadecanoyl-CoA; LPA(i-12:0/0:0); NAD; NADH; PA(i-12:0/i-18:0); PG(i-12:0/i-18:0); PGP(i-12:0/i-18:0); Phosphate; Pyrophosphate; Water

## Reactions and transport
1. NADH + Dihydroxyacetone phosphate + Hydrogen Ion => NAD + Glycerol 3-phosphate; catalyst: Glycerol-3-phosphate dehydrogenase [NAD(+)], cytoplasmic (GPD1)
2. Isododecanoyl-CoA + Glycerol 3-phosphate => Coenzyme A + LPA(i-12:0/0:0); catalyst: Glycerol-3-phosphate acyltransferase 1, mitochondrial (GPAM)
3. LPA(i-12:0/0:0) + Isooctadecanoyl-CoA => Coenzyme A + PA(i-12:0/i-18:0); catalyst: 1-acyl-sn-glycerol-3-phosphate acyltransferase epsilon (AGPAT5)
4. Cytidine triphosphate + PA(i-12:0/i-18:0) => CDP-DG(i-12:0/i-18:0) + Pyrophosphate; catalyst: Phosphatidate cytidylyltransferase 2 (CDS2); EC 2.7.7.41
5. CDP-DG(i-12:0/i-18:0) + Glycerol 3-phosphate => Cytidine monophosphate + PGP(i-12:0/i-18:0); catalyst: CDP-diacylglycerol--glycerol-3-phosphate 3-phosphatidyltransferase, mitochondrial (PGS1); EC 2.7.8.5
6. Water + PGP(i-12:0/i-18:0) => PG(i-12:0/i-18:0) + Phosphate; catalyst: Phosphatidylglycerophosphatase and protein-tyrosine phosphatase 1 (PTPMT1)
7. CDP-DG(i-22:0/i-13:0) + PG(i-12:0/i-18:0) => Cytidine monophosphate + CL(i-12:0/i-18:0/i-22:0/i-13:0); catalyst: Cardiolipin synthase (CRLS1)

## Linked pathways
Glycolysis via Dihydroxyacetone phosphate

## References
PMID 16678169, PMID 21173190, PMID 22409430, PMID 18238778, PMID 16460752, PMID 24549054, PMID 7772607, PMID 14702039, PMID 17974005